One subsystem of filtered-Reactions.tbl (DriesClose/Validation-PaRMMoSaHN), a genome-scale metabolic model of an organism or community that the file does not name: 17 reactions and 5 genes.

1. Ethanol:NAD+ oxidoreductase, EC 1.1.1.1
   NAD + Ethanol ⇌ H+ + NADH + Acetaldehyde  (cytosol)
   Genes: EABAIN_11850

2. Glycerol:NAD+ oxidoreductase, EC 1.1.1.1
   NAD + Glycerol ⇌ H+ + NADH + D-Glyceraldehyde  (cytosol)
   Genes: EABAIN_01540 or EABAIN_01890 or EABAIN_06590 or EABAIN_10490 or EABAIN_11850

3. Retinol:NAD+ oxidoreductase, EC 1.1.1.1
   NAD + Retinol ⇌ H+ + NADH + Retinal  (cytosol)
   Genes: EABAIN_11850

4. Propane-1,3-diol:NAD+ 1-oxidoreductase, EC 1.1.1.1
   H+ + NADH + Propanal ⇌ NAD + Optal  (cytosol)
   Genes: EABAIN_11850

5. Phenylethylalcohol:NAD+ oxidoreductase, EC 1.1.1.1
   NAD + 2-phenylethanol ⇌ H+ + NADH + alpha-Tolualdehyde  (cytosol)
   Genes: EABAIN_11850

6. 4-Hydroxyphenylethanol:NAD+ oxidoreductase, EC 1.1.1.1
   NAD + Tyrosol ⇌ H+ + NADH + 4-Hydroxyphenylacetaldehyde  (cytosol)
   Genes: EABAIN_11850

7. rxn03282, EC 1.1.1.1
   NAD + 5beta-Cholestane-3alpha,7alpha,26-triol ⇌ H+ + NADH + 3alpha,7alpha-Dihydroxy-5beta-cholestan-26-al  (cytosol)
   Genes: EABAIN_11850

8. 3,4-Dihydroxyphenylethyleneglycol:NAD+ oxidoreductase, EC 1.1.1.1
   NAD + 3,4-Dihydroxyphenylethyleneglycol ⇌ H+ + NADH + 3,4-Dihydroxymandelaldehyde  (cytosol)
   Genes: EABAIN_11850

9. 3-Methylbutanol:NAD(P) oxidoreductase, EC 1.1.1.1
   NAD + Isoamyl alcohol ⇌ H+ + NADH + 3-Methylbutanal  (cytosol)
   Genes: EABAIN_11850

10. 1-hydroxymethylnaphthalene:NAD+ oxidoreductase, EC 1.1.1.1
   NAD + 1-Naphthalenemethanol ⇌ H+ + NADH + 1-Naphthaldehyde  (cytosol)
   Genes: EABAIN_11850

11. (2-naphthyl)methanol:NAD+ oxidoreductase, EC 1.1.1.1
   NAD + (2-Naphthyl)methanol ⇌ H+ + NADH + 2-Naphthaldehyde  (cytosol)
   Genes: EABAIN_11850

12. Trichloroethanol:NAD+ oxidoreductase, EC 1.1.1.1
   H+ + NADH + Chloral hydrate → H2O + NAD + Trichloroethanol  (cytosol)
   Genes: EABAIN_11850

13. alcophosphamide:NAD+ oxidoreductase, EC 1.1.1.1
   H+ + NADH + Aldophosphamide ⇌ NAD + Alcophosphamide  (cytosol)
   Genes: EABAIN_11850

14. 2-phenyl-1,3-propanediol monocarbamate:NAD+ oxidoreductase, EC 1.1.1.1
   NAD + 2-Phenyl-1,3-propanediol monocarbamate ⇌ H+ + NADH + 3-Carbamoyl-2-phenylpropionaldehyde  (cytosol)
   Genes: EABAIN_11850

15. 4-hydroxy-5-phenyltetrahydro-1,3-oxazin-2-one:NAD+ oxidoreductase, EC 1.1.1.1
   NAD + 4-Hydroxy-5-phenyltetrahydro-1,3-oxazin-2-one ⇌ H+ + NADH + 5-Phenyl-1,3-oxazinane-2,4-dione  (cytosol)
   Genes: EABAIN_11850

16. trans-3-Chloro-2-propene-1-ol:NAD+ oxidoreductase, EC 1.1.1.1
   NAD + trans-3-Chloro-2-propene-1-ol ⇌ H+ + NADH + 3-Chloroallyl aldehyde  (cytosol)
   Genes: EABAIN_11850

17. cis-3-Chloro-2-propene-1-ol:NAD+ oxidoreductase, EC 1.1.1.1
   NAD + cis-3-Chloro-2-propene-1-ol ⇌ H+ + NADH + cis-3-Chloroallyl aldehyde  (cytosol)
   Genes: EABAIN_11850

Subsystem: ethanol degradation II